Reactions with no subsystem in an organism or community that the file does not name
Subsystem of SRR9220524.asm1 (Gibbons-Lab/2021_microbiome_course_data), a genome-scale metabolic model of an organism or community that the file does not name. It holds 43 reactions and 29 genes.

- NADH + Phenylacetaldehyde <=> NAD+ + Phenylethyl alcohol in the cytosol. Aryl alcohol dehydrogenase, encoded by k141_9_12.
- 5-amino-1-(5-phospho-D-ribosyl)imidazole + ATP + CO2 + H2O => 5-Carboxyamino-1-(5-phospho-D-ribosyl)imidazole + ADP + 2 H+ + Phosphate in the cytosol. Phosphoribosylaminoimidazole carboxylase, encoded by k141_64_31.
- 5-Carboxyamino-1-(5-phospho-D-ribosyl)imidazole => 5-amino-1-(5-phospho-D-ribosyl)imidazole-4-carboxylate in the cytosol. Phosphoribosylaminoimidazole carboxymutase, encoded by k141_64_30.
- L-Arginine + H2O => L-Citrulline + H+ + Ammonia in the cytosol. Arginine deiminase, encoded by k141_51_61.
- ATP + CO2 + Ammonia => ADP + Carbamoyl phosphate + H+ in the cytosol. Carbamate kinase, encoded by k141_51_59.
- ATP + Ammonia + UTP => ADP + CTP + H+ + Phosphate in the cytosol. CTP synthase (NH3), encoded by k141_7_161.
- 0.000223 10-Formyltetrahydrofolate + 0.513689 L-Alanine + 0.000223 S-Adenosyl-L-methionine + 0.295792 L-Arginine + 0.241055 L-Asparagine + 0.241055 L-Aspartate + 54.1248 ATP + 0.005205 Calcium + 0.005205 Chloride + 0.000576 CoA + 0.0001 Co2+ + 0.133508 CTP + 0.000709 Copper + 0.09158 L-Cysteine + 0.026166 DATP + 0.027017 DCTP + 0.027017 DGTP + 0.026166 DTTP + 0.000223 FAD + 0.006715 Fe2+ + 0.007808 Iron (Fe3+) + 0.26316 L-Glutamine + 0.26316 L-Glutamate + 0.612638 Glycine + 0.215096 GTP + 48.6015 H2O + 0.094738 L-Histidine + 0.290529 L-Isoleucine + 0.195193 Potassium + 0.450531 L-Leucine + 0.343161 L-Lysine + 0.153686 L-Methionine + 0.008675 Magnesium + 0.000223 5,10-Methylenetetrahydrofolate + 0.000691 Manganese + 0.0001 Menaquinol 8 + 0.001831 NAD+ + 0.000447 NADP+ + 0.185265 L-Phenylalanine + 0.221055 L-Proline + 0.000223 Pyridoxal 5'-phosphate + 0.000223 Riboflavin C17H20N4O6 + 0.215792 L-Serine + 0.004338 Sulfate + 0.000223 5,6,7,8-Tetrahydrofolate + 0.000223 Thiamine diphosphate + 0.253687 L-Threonine + 0.056843 L-Tryptophan + 0.137896 L-Tyrosine + 0.1 Undecaprenyl-diphospho-N-acetylmuramoyl-(N-acetylglucosamine)-L-ala-D-glu-meso-2,6-diaminopimeloyl-D-ala-D-ala + 0.144104 UTP + 0.423162 L-Valine + 0.000341 Zinc => 53.95 ADP + 53.95 H+ + 53.9457 Phosphate + 0.773903 Diphosphate in the cytosol. Biomass reaction, no gene assigned.
- L-Cysteine + H+ + NADPH => L-Alanine + Hydrogen sulfide + NADP+ in the cytosol. Cysteine lyase (nadph), encoded by k141_31_161.
- DCMP + H2O => DUMP + Ammonia in the cytosol. DCMP deaminase, encoded by k141_30_22.
- 2 5 Diamino 6 hydroxy 4 5 phosphoribosylamino pyrimidine + H2O => 5-Amino-6-(5'-phosphoribosylamino)uracil + Ammonia in the cytosol. Diaminohydroxyphosphoribosylaminopyrimidine deaminase, encoded by k141_39_63.
- N2-Formyl-N1-(5-phospho-D-ribosyl)glycinamide + 2 H+ + 5,6,7,8-Tetrahydrofolate => N1-(5-Phospho-D-ribosyl)glycinamide + H2O + 5,10-Methenyltetrahydrofolate in the cytosol. FGFT, encoded by k141_64_40.
- Fumarate + H+ + NADH => NAD+ + Succinate in the cytosol. Fumarate reductase NADH, encoded by k141_59_17.
- D-Galactose <=> Alpha D galactose in the cytosol. Aldose 1 epimerase, encoded by k141_39_151.
- Alpha D galactose + ATP => ADP + Alpha-D-Galactose 1-phosphate + H+ in the cytosol. Galactokinase, encoded by k141_39_152.
- ATP + L-Glutamate + Ammonia => ADP + L-Glutamine + Phosphate in the cytosol. Glutamine synthetase, encoded by k141_7_164.
- ATP + L-Glutamate + TRNA (Glu) => AMP + L-Glutamyl-tRNA(Glu) + Diphosphate in the cytosol. Glutamyl tRNA synthetase, encoded by k141_11_65.
- Glutaredoxin (oxidized) + 2 Reduced glutathione => Glutaredoxin (reduced) + Oxidized glutathione in the cytosol. Glutaredoxin reductase (EC 1.8.4.2), no gene assigned.
- H+ + Bicarbonate <=> Carbonic acid in the cytosol. Carboxylic acid dissociation, spontaneous (no gene).
- H+ + L-Malate => CO2 + L-Lactate in the cytosol. Malolactic enzyme, encoded by k141_7_116.
- 2-C-methyl-D-erythritol 2,4-cyclodiphosphate + 2 Reduced ferredoxin + H+ => 2 Oxidized ferredoxin + 1-hydroxy-2-methyl-2-(E)-butenyl 4-diphosphate + H2O in the cytosol. 2C-methyl-D-erythritol 2,4 cyclodiphosphate dehydratase (FRDX), no gene assigned.
- Hydrogen peroxide + H+ + NADH => 2 H2O + NAD+ in the cytosol. NADH peroxidase (EC 1.11.1.1), encoded by k141_31_49 or (k141_31_197 and k141_31_198).
- H+ + NADH + O2 => Hydrogen peroxide + NAD+ in the cytosol. NADH oxidase (EC 1.6.3.1, 1.6.3.3), encoded by k141_11_84 or k141_18_13 or k141_31_49.
- H+ + O-Succinylbenzoyl-CoA => 1,4-Dihydroxy-2-naphthoyl-CoA + H2O in the cytosol. Naphthoate synthase a, encoded by k141_31_188.
- 1,4-Dihydroxy-2-naphthoyl-CoA + H2O => CoA + 1,4-Dihydroxy-2-naphthoate + H+ in the cytosol. Naphthoate synthase b, no gene assigned.
- 1,4-Dihydroxy-2-naphthoate + NAD+ + All-trans-Octaprenyl diphosphate => 2-Demethylmenaquinone 8 + CO2 + NADH + Diphosphate in the cytosol. 1 4 dihydroxy 2 naphthoate octaprenyltransferase, encoded by k141_11_126.
- L Ornithine => H+ + Ammonia + L-Proline in the cytosol. Ornithine cyclodeaminase, encoded by k141_7_109.
- 2-(alpha-Hydroxyethyl)thiamine diphosphate <=> Acetaldehyde + Thiamine diphosphate in the cytosol. PDC, no gene assigned.
- 2 H+ + Pyruvate + Thiamine diphosphate => 2-(alpha-Hydroxyethyl)thiamine diphosphate + CO2 in the cytosol. Pyruvate acetaldehydetransferase (decarboxylating), encoded by k141_43_25.
- 2-(alpha-Hydroxyethyl)thiamine diphosphate + 2-Oxobutanoate => (S)-2-Aceto-2-hydroxybutanoate + H+ + Thiamine diphosphate in the cytosol. 2-aceto-2-hydroxybutanoate synthase, encoded by k141_43_25.
- 2-(alpha-Hydroxyethyl)thiamine diphosphate + Pyruvate => (S)-2-Acetolactate + H+ + Thiamine diphosphate in the cytosol. Acetolactate synthase, encoded by k141_43_25.
- Farnesyl diphosphate + 4 Isopentenyl diphosphate => All-trans-Heptaprenyl diphosphate + 4 Diphosphate in the cytosol. Prenyl transferase, encoded by k141_11_120.
- GTP + Thymidine => DTMP + GDP + H+ in the cytosol. Thymidine kinase GTPThymidine, encoded by k141_10_185.
- 4-Methyl-2-oxopentanoate + L-Tyrosine <=> 3-(4-Hydroxyphenyl)pyruvate + L-Leucine in the cytosol. Aromatic amino acid aminotransferase tyrosine, encoded by k141_65_20.
- (S)-3-Methyl-2-oxopentanoate + L-Tyrosine <=> 3-(4-Hydroxyphenyl)pyruvate + L-Isoleucine in the cytosol. Aromatic amino acid aminotransferase tyrosine, encoded by k141_65_20.
- Phenylpyruvate + L-Tyrosine <=> 3-(4-Hydroxyphenyl)pyruvate + L-Phenylalanine in the cytosol. Aromatic amino acid aminotransferase tyrosine, encoded by k141_65_20.
- Indolepyruvate + L-Tyrosine <=> 3-(4-Hydroxyphenyl)pyruvate + L-Tryptophan in the cytosol. Aromatic amino acid aminotransferase tyrosine, encoded by k141_65_20.
- Indolepyruvate + L-Phenylalanine <=> Phenylpyruvate + L-Tryptophan in the cytosol. Aromatic amino acid aminotransferase phenylalanine, encoded by k141_65_20.
- 4-Methyl-2-oxopentanoate + L-Phenylalanine <=> L-Leucine + Phenylpyruvate in the cytosol. Aromatic amino acid aminotransferase phenylalanine, encoded by k141_65_20.
- 4-Methyl-2-oxopentanoate + L-Tryptophan <=> Indolepyruvate + L-Leucine in the cytosol. Aromatic amino acid aminotransferase tryptophan, encoded by k141_65_20.
- (S)-3-Methyl-2-oxopentanoate + L-Tryptophan <=> L-Isoleucine + Indolepyruvate in the cytosol. Aromatic amino acid aminotransferase tryptophan, encoded by k141_65_20.
- (S)-3-Methyl-2-oxopentanoate + L-Phenylalanine <=> L-Isoleucine + Phenylpyruvate in the cytosol. Aromatic amino acid aminotransferase phenylalanine, encoded by k141_65_20.
- O2 + L-Phenylalanine => CO2 + H2O + 2 Phenylacetamide in the cytosol. L-phenylalanine oxidoreductase (decarboxylating), no gene assigned.
- H2O + 2 Phenylacetamide => H+ + Ammonia + Phenylacetic acid in the cytosol. Amidase, encoded by k141_31_152.

Genes: k141_9_12, k141_43_25, k141_64_31, k141_64_30, k141_31_152, k141_51_61, k141_51_59, k141_7_161, k141_31_161, k141_30_22, k141_11_126, k141_39_63, k141_64_40, k141_59_17, k141_39_152, k141_39_151, k141_7_164, k141_11_65, k141_7_116, k141_31_49, k141_31_197, k141_31_198, k141_11_84, k141_18_13, k141_31_188, k141_7_109, k141_11_120, k141_10_185, k141_65_20